cholesterol biosynthesis (plants, early side-chain reductase) in Ectocarpus
Subsystem of 16bestgem Ectocarpus sp7, a genome-scale metabolic model of Ectocarpus. It holds 6 reactions and 9 genes.

- lathosterol + 2 a ferrocytochrome b5 + dioxygen + 2 H+ => 7-dehydrocholesterol + 2 a ferricytochrome b5 + 2 H2O in the cytosol. 5alpha-cholest-7-en-3beta-ol, NADH:oxygen 5-oxidoreductase, encoded by (Ec_01_003780_1) or (Ec_11_003100_1).
- 7-dehydrocholesterol + NADPH + H+ => cholesterol + NADP+ in the cytosol. Cholesterol:NADP+ delta7-oxidoreductase, encoded by (Ec_04_004040_1) or (Ec_20_001090_1).
- cycloartanol + 6 a ferrocytochrome b5 + 3 dioxygen + 5 H+ => (3β,9β)-4α-demethyl-4α-carboxy-9,19-cyclolanost-3-ol + 6 a ferricytochrome b5 + 4 H2O in the cytosol. C-4 methylsterol oxidase, encoded by Ec_18_003140_1.
- 31-norcycloartanol => 4α,14α-dimethyl-cholesta-8-enol in the cytosol. RXN-20436, encoded by Ec_05_000840_1.
- 4α,14α-dimethyl-cholesta-8-enol + 3 dioxygen + 3 a reduced [NADPH-hemoprotein reductase] => 4α-methyl-cholesta-8,14-dienol + formate + 4 H2O + 3 an oxidized [NADPH-hemoprotein reductase] + H+ in the cytosol. RXN-20438, encoded by Ec_10_006240_1.
- H+ + 4α-methyl-cholesta-8,14-dienol + NADPH => 4α-methyl-5α-cholesta-8-en-3-ol + NADP+ in the cytosol. RXN-20439, encoded by (Ec_01_003300_1) or (Ec_10_001280_1).

Genes: Ec_01_003780_1, Ec_11_003100_1, Ec_18_003140_1, Ec_05_000840_1, Ec_10_006240_1, Ec_01_003300_1, Ec_10_001280_1, Ec_04_004040_1, Ec_20_001090_1